Transport, extracellular in Lactobacillus sanfranciscensis TMW 1 1304
Subsystem of EMBL GEMs Lactobacillus sanfranciscensis TMW 1 1304, a genome-scale metabolic model of Lactobacillus sanfranciscensis TMW 1 1304. It holds 33 reactions and 17 genes.
The model file names no subsystems; reactions are grouped by the subsystem or pathway that their identifiers have in BiGG, VMH, KEGG or MetaCyc, so a group may be only a fragment of its pathway.

1. 4 aminobutyrate reversible transport in via proton symport (ABUTt2r)
   4-Aminobutanoate [extracellular space] + H+ [extracellular space] ⇌ 4-Aminobutanoate [cytosol] + H+ [cytosol]

2. Acetaldehyde reversible transport (ACALDt)
   Acetaldehyde [extracellular space] ⇌ Acetaldehyde [cytosol]
   Genes: none (spontaneous)

3. N-acetylneuraminate proton symport (ACNAMt2)
   N-Acetylneuraminate [extracellular space] + H+ [extracellular space] → N-Acetylneuraminate [cytosol] + H+ [cytosol]
   Genes: WP_014081390.1

4. Acetate reversible transport via proton symport (ACt2r)
   Acetate [extracellular space] + H+ [extracellular space] ⇌ Acetate [cytosol] + H+ [cytosol]

5. D arabinose reversible transport (ARAB_Dt)
   D Arabinose [extracellular space] ⇌ D Arabinose [cytosol]

6. L arganine reversible transport via proton symport (ARGt2r)
   L-Arginine [extracellular space] + H+ [extracellular space] → L-Arginine [cytosol] + H+ [cytosol]
   Genes: WP_081462392.1

7. Butyrate transport via proton symport, reversible (BUTt2r)
   Butyrate (n-C4:0) [extracellular space] + H+ [extracellular space] ⇌ Butyrate (n-C4:0) [cytosol] + H+ [cytosol]

8. Choline transport via proton symport (CHLt2)
   Choline [extracellular space] + H+ [extracellular space] ⇌ Choline [cytosol] + H+ [cytosol]
   Genes: WP_081462424.1

9. Citrate reversible transport via symport (CITt2r)
   Citrate [extracellular space] + H+ [extracellular space] → Citrate [cytosol] + H+ [cytosol]
   Genes: WP_041817831.1

10. Citrate transport via sodium symport (CITt4_1)
   Citrate [extracellular space] + Sodium [extracellular space] → Citrate [cytosol] + Sodium [cytosol]
   Genes: WP_041817981.1

11. CO2 transporter via diffusion (CO2t)
   CO2 [extracellular space] ⇌ CO2 [cytosol]
   Genes: none (spontaneous)

12. Cytidine transport in via sodium symport (CYTDt4)
   Cytidine [extracellular space] + Sodium [extracellular space] → Cytidine [cytosol] + Sodium [cytosol]
   Genes: WP_014081677.1

13. Deoxyribose transport via ABC system (DRIBabc)
   ATP [cytosol] + H2O [cytosol] + Deoxyribose [extracellular space] → ADP [cytosol] + H+ [cytosol] + Phosphate [cytosol] + Deoxyribose [cytosol]

14. D glucosamine 6 phosphate reversible uniport (GAM6Pt)
   D-Glucosamine 6-phosphate [extracellular space] ⇌ D-Glucosamine 6-phosphate [cytosol]

15. Glycine reversible transport via proton symport (GLYt2r)
   Glycine [extracellular space] + H+ [extracellular space] ⇌ Glycine [cytosol] + H+ [cytosol]
   Genes: WP_014081637.1

16. Glutathione transport (GTHRDt2)
   Reduced glutathione [extracellular space] → Reduced glutathione [cytosol]

17. Guanine reversible transport via proton symport (GUAt2r)
   Guanine [extracellular space] + H+ [extracellular space] → Guanine [cytosol] + H+ [cytosol]
   Genes: WP_041817989.1

18. H2O transport via diffusion (H2Ot)
   H2O [extracellular space] ⇌ H2O [cytosol]
   Genes: none (spontaneous)

19. H2St
   Hydrogen sulfide [extracellular space] ⇌ Hydrogen sulfide [cytosol]
   Genes: none (spontaneous)

20. Hypoxanthine reversible transport via proton symport (HXANt2r)
   H+ [extracellular space] + Hypoxanthine [extracellular space] → H+ [cytosol] + Hypoxanthine [cytosol]
   Genes: WP_041817989.1

21. Potassium reversible transport  via proton symport (Kt2r)
   H+ [extracellular space] + Potassium [extracellular space] → H+ [cytosol] + Potassium [cytosol]
   Genes: WP_014081544.1

22. L lysine reversible transport via proton symport (LYSt2r)
   H+ [extracellular space] + L-Lysine [extracellular space] → H+ [cytosol] + L-Lysine [cytosol]
   Genes: WP_014082397.1

23. Melibiose transport in via symport (MELIBt2)
   H+ [extracellular space] + Melibiose [extracellular space] → H+ [cytosol] + Melibiose [cytosol]
   Genes: WP_014081511.1

24. Sodium proton antiporter  HNA is 11 (NAt3_1)
   Sodium [cytosol] + H+ [extracellular space] → H+ [cytosol] + Sodium [extracellular space]
   Genes: WP_014081581.1 or WP_041817499.1 or WP_041817511.1

25. Ammonia reversible transport (NH4t)
   Ammonium [extracellular space] ⇌ Ammonium [cytosol]
   Genes: WP_041817575.1 (can also be spontaneous)

26. O2 transport  diffusion (O2t)
   O2 [extracellular space] ⇌ O2 [cytosol]
   Genes: none (spontaneous)

27. Pantothenate sodium symporter (PNTOt4)
   Sodium [extracellular space] + (R)-Pantothenate [extracellular space] ⇌ Sodium [cytosol] + (R)-Pantothenate [cytosol]

28. Putrescine/ornithine antiporter (PTRCORNt7)
   Ornithine [cytosol] + Putrescine [extracellular space] ⇌ Putrescine [cytosol] + Ornithine [extracellular space]
   Genes: WP_014082501.1

29. Spermidine transport out via proton antiport (SPMDt3)
   Spermidine [cytosol] + H+ [extracellular space] → H+ [cytosol] + Spermidine [extracellular space]
   Genes: WP_014081381.1

30. Succinate transport via proton symport (SUCCt2r)
   H+ [extracellular space] + Succinate [extracellular space] ⇌ H+ [cytosol] + Succinate [cytosol]

31. Thymidine transport in via sodium symport (THMDt4)
   Sodium [extracellular space] + Thymidine [extracellular space] → Sodium [cytosol] + Thymidine [cytosol]
   Genes: WP_014081677.1

32. Thiamine transport in via proton symport (THMt2)
   H+ [extracellular space] + Thiamin [extracellular space] → H+ [cytosol] + Thiamin [cytosol]

33. Uridine transport in via sodium symport (URIt4)
   Sodium [extracellular space] + Uridine [extracellular space] → Sodium [cytosol] + Uridine [cytosol]
   Genes: WP_014081677.1